One subsystem of 1352.8996 (emmamglass/PATHGENN), a genome-scale metabolic model of Enterococcus faecium: 9 reactions and 11 genes.
The model file names no subsystems; reactions are grouped by the subsystem or pathway that their identifiers have in BiGG, VMH, KEGG or MetaCyc, so a group may be only a fragment of its pathway.
Identifiers like efc:EFAU004_02265 are KEGG genes, often of other species, which seem to stand in for this genome's matching genes.

1. Glycerone-Phosphate Phosphate-Lyase (Methylglyoxal-Forming), EC 4.2.3.3
   Glycerone-phosphate -> Phosphate + 2-Oxopropanal  (cytosol)
   Genes: efc:EFAU004_02265

2. 2-Hydroxybutyrate:NAD+ oxidoreductase, EC 1.1.1.27
   2-Hydroxybutyrate + NAD <-> 2-Oxobutyrate + NADH + H+  (cytosol)
   Genes: efc:EFAU004_00945 or efc:EFAU004_02608

3. 2-Oxobutanoate formate lyase, EC 2.3.1.-, 2.3.1.54
   CoA + 2-Oxobutyrate <-> Formate + Propionyl-CoA  (cytosol)
   Genes: efc:EFAU004_01169

4. Propionyladenylate:Coa Propionyltransferase, EC 6.2.1.1, 6.2.1.17
   CoA + Propionyladenylate <-> AMP + H+ + Propionyl-CoA  (cytosol)
   Genes: tsc:TSC_c07440 or llm:llmg_0627

5. PTAALT-RXN, EC 2.3.1.-, 2.3.1.222, 2.3.1.8
   Phosphate + Propionyl-CoA <-> CoA + Propionyl phosphate  (cytosol)
   Genes: efc:EFAU004_00652

6. ATP:propanoate phosphotransferase, EC 2.7.2.1, 2.7.2.15
   ATP + Propionate <-> Propionyl phosphate + ADP  (cytosol)
   Genes: efc:EFAU004_02510 or achr:C2U31_11105

7. Propane-1,3-diol:NAD+ 1-oxidoreductase, EC 1.1.1.1, 1.1.1.202
   Propanal + NADH + H+ <-> Optal + NAD  (cytosol)
   Genes: bce:BC2176

8. ATP:propanoate adenyltransferase, EC 6.2.1.1, 6.2.1.17
   Propionate + ATP -> Propionyladenylate + PPi  (cytosol)
   Genes: tsc:TSC_c07440 or llm:llmg_0627

9. Propane-1,2-diol:NAD+ oxidoreductase, EC 1.1.1.77
   1,2-Propanediol + NAD <-> NADH + H+ + L-Lactaldehyde  (cytosol)
   Genes: efu:HMPREF0351_10216

Subsystem: Propanoate metabolism